Pseudomonas_aeruginosa_KBase_DEMETER (hzauzqy/Exogenous-Nutrients): Terpenoid backbone biosynthesis
Organism: Pseudomonas aeruginosa
13 reactions and 9 genes.

1. 1-deoxy-D-xylulose 5-phosphate synthase (DXPS), EC 2.2.1.7
   Glyceraldehyde 3-phosphate + H+ + Pyruvate → CO2 + 1-deoxy-D-xylulose 5-phosphate  (cytosol)
   Genes: Pseudomonas_paraeruginosa_ATCC_9027.fna_assembly.RAST.CDS.1485

2. 1-deoxy-D-xylulose reductoisomerase, reversible (DXPRIr)
   1-deoxy-D-xylulose 5-phosphate + H+ + NADPH ⇌ 2-C-methyl-D-erythritol 4-phosphate + NADP+  (cytosol)
   Genes: Pseudomonas_paraeruginosa_ATCC_9027.fna_assembly.RAST.CDS.4456

3. 2-C-methyl-D-erythritol 4-phosphate cytidylyltransferase (MEPCT), EC 2.7.7.60
   2-C-methyl-D-erythritol 4-phosphate + CTP + H+ → 4-(cytidine 5-diphospho)-2-C-methyl-D-erythritol + Diphosphate  (cytosol)
   Genes: Pseudomonas_paraeruginosa_ATCC_9027.fna_assembly.RAST.CDS.4473

4. 4-(cytidine 5-diphospho)-2-C-methyl-D-erythritol kinase (CDPMEK), EC 2.7.1.148
   4-(cytidine 5-diphospho)-2-C-methyl-D-erythritol + ATP → 2-phospho-4-(cytidine 5-diphospho)-2-C-methyl-D-erythritol + ADP + H+  (cytosol)
   Genes: Pseudomonas_paraeruginosa_ATCC_9027.fna_assembly.RAST.CDS.2826

5. 2-C-methyl-D-erythritol 2,4-cyclodiphosphate synthase (MECDPS), EC 4.6.1.12
   2-phospho-4-(cytidine 5-diphospho)-2-C-methyl-D-erythritol → 2-C-methyl-D-erythritol 2,4-cyclodiphosphate + CMP  (cytosol)
   Genes: Pseudomonas_paraeruginosa_ATCC_9027.fna_assembly.RAST.CDS.4479

6. 2C-methyl-D-erythritol 2,4 cyclodiphosphate dehydratase (MECDPDH2)
   2-C-methyl-D-erythritol 2,4-cyclodiphosphate + NADH → 1-hydroxy-2-methyl-2-(E)-butenyl 4-diphosphate + H2O + NAD+  (cytosol)

7. 1-hydroxy-2-methyl-2-(E)-butenyl 4-diphosphate reductase (dmpp) (DMPPS), EC 1.17.1.2
   1-hydroxy-2-methyl-2-(E)-butenyl 4-diphosphate + H+ + NADH → Dimethylallyl diphosphate + H2O + NAD+  (cytosol)
   Genes: Pseudomonas_paraeruginosa_ATCC_9027.fna_assembly.RAST.CDS.2675 or Pseudomonas_paraeruginosa_ATCC_9027.fna_assembly.RAST.CDS.479

8. isopentenyl-diphosphateNAD(P)+ oxidoreductase (IPDPS2)
   1-hydroxy-2-methyl-2-(E)-butenyl 4-diphosphate + H+ + NADPH → H2O + Isopentenyl diphosphate + NADP+  (cytosol)
   Genes: Pseudomonas_paraeruginosa_ATCC_9027.fna_assembly.RAST.CDS.479 or Pseudomonas_paraeruginosa_ATCC_9027.fna_assembly.RAST.CDS.2675

9. all-trans-Heptaprenyltransferase (HETT)
   all-trans-Heptaprenyl diphosphate + Isopentenyl diphosphate → all-trans-Octaprenyl diphosphate + Diphosphate  (cytosol)

10. di-trans,poly-cis-Decaprenyl-diphosphate:isopentenyl-diphosphate (IPDPUPT)
   7 Isopentenyl diphosphate + trans,trans,cis-Geranylgeranyl diphosphate → 7 Diphosphate + Undecaprenyl diphosphate  (cytosol)

11. prenyl transferase (PREN)
   Farnesyl diphosphate + 4 Isopentenyl diphosphate → all-trans-Heptaprenyl diphosphate + 4 Diphosphate  (cytosol)

12. 1-Deoxy-D-xylulose kinase (DXYLK), EC 2.7.1
   ATP + 1-deoxy-D-xylulose → ADP + 1-deoxy-D-xylulose 5-phosphate + H+  (cytosol)
   Genes: Pseudomonas_paraeruginosa_ATCC_9027.fna_assembly.RAST.CDS.1866

13. solanesyl-diphosphate:4-hydroxybenzoate nonaprenyltransferase (SDPNPT)
   4-hydroxybenzoate + all-trans-Nonaprenyl diphosphate; solanesyl diphosphate ⇌ Nonaprenyl-4-hydroxybenzoate + Diphosphate  (cytosol)
   Genes: Pseudomonas_paraeruginosa_ATCC_9027.fna_assembly.RAST.CDS.742